A KEGG organism pathway
Organism: Ralstonia solanacearum CFBP2957 (Prokaryotes > Bacteria > Betaproteobacteria > Ralstonia)
Projected from a reference pathway through KEGG orthologs, so not all of it need apply to this organism.

[Reactions]
  D-Glucose 1-phosphate <=> UDP-glucose. UTP + D-Glucose 1-phosphate <=> Diphosphate + UDP-glucose (R00289, EC 2.7.7.9). Catalysed by UTP--glucose-1-phosphate uridylyltransferase: galU (RCFBP_11155).
  D-Glucose 1-phosphate <=> alpha-D-Glucose 6-phosphate (R00959, EC 5.4.2.2). Catalysed by phosphomannomutase / phosphoglucomutase: cpsG (RCFBP_20723).

The pathway described above: Galactose metabolism - Ralstonia solanacearum CFBP2957
KEGG pathway rsc00052
Class: Metabolism > Carbohydrate metabolism
